Cardiolipin Biosynthesis CL(20:4(5Z,8Z,11Z,14Z)/16:1(9Z)/20:4(5Z,8Z,11Z,14Z)/18:2(9Z,12Z)) (SMP0095071, PW096092)

Organism: Rattus norvegicus
Category: Metabolic

Summary
Cardiolipin (CL) is an important component of the inner mitochondrial membrane where it constitutes about 20% of the total lipid composition. It is essential for the optimal function of numerous enzymes that are involved in mitochondrial energy metabolism (Wikipedia). Cardiolipin biosynthesis occurs mainly in the mitochondria, but there also exists an alternative synthesis route for CDP-diacylglycerol that takes place in the endoplasmic reticulum. This second route may supplement this pathway. All membrane-localized enzymes are coloured dark green in the image. First, dihydroxyacetone phosphate (or glycerone phosphate) from glycolysis is used by the cytosolic enzyme glycerol-3-phosphate dehydrogenase [NAD(+)] to synthesize sn-glycerol 3-phosphate. Second, the mitochondrial outer membrane enzyme glycerol-3-phosphate acyltransferase esterifies an acyl-group to the sn-1 position of sn-glycerol 3-phosphate to form 1-acyl-sn-glycerol 3-phosphate (lysophosphatidic acid or LPA). Third, the enzyme 1-acyl-sn-glycerol-3-phosphate acyltransferase converts LPA into phosphatidic acid (PA or 1,2-diacyl-sn-glycerol 3-phosphate) by esterifying an acyl-group to the sn-2 position of the glycerol backbone. PA is then transferred to the inner mitochondrial membrane to continue cardiolipin synthesis. Fourth, magnesium-dependent phosphatidate cytidylyltransferase catalyzes the conversion of PA into CDP-diacylglycerol. Fifth, CDP-diacylglycerol--glycerol-3-phosphate 3-phosphatidyltransferase synthesizes phosphatidylglycerophosphate (PGP). Sixth, phosphatidylglycerophosphatase and protein-tyrosine phosphatase dephosphorylates PGP to form phosphatidylglycerol (PG). Last, cardiolipin synthase catalyzes the synthesis of cardiolipin by transferring a phosphatidyl group from a second CDP-diacylglycerol to PG. It requires a divalent metal cation cofactor.

Proteins
Phosphatidate cytidylyltransferase (Cds2, G3V8W2); Phosphatidylglycerophosphatase and protein-tyrosine phosphatase 1 (Ptpmt1, G3V7B6); CDP-diacylglycerol--glycerol-3-phosphate 3-phosphatidyltransferase (Pgs1, D4A5W8); Cardiolipin synthase (CMP-forming) (Crls1, Q5U2V5); Glycerol-3-phosphate dehydrogenase [NAD(+)] (Gpd1l, D3ZAP9); Glycerol-3-phosphate acyltransferase 2, mitochondrial (Gpat2, D3ZI76); 1-acylglycerol-3-phosphate O-acyltransferase 1

Metabolites
Arachidonyl-CoA; CDP-DG(20:4(5Z,8Z,11Z,14Z)/16:1(9Z)); CDP-DG(20:4(5Z,8Z,11Z,14Z)/18:2(9Z,12Z)); CL(20:4(5Z,8Z,11Z,14Z)/16:1(9Z)/20:4(5Z,8Z,11Z,14Z)/18:2(9Z,12Z)); Coenzyme A; Cytidine monophosphate; Cytidine triphosphate; Dihydroxyacetone phosphate; Glycerol 3-phosphate; Hydrogen Ion; LPA(20:4(5Z,8Z,11Z,14Z)/0:0); NAD; NADH; PA(20:4(5Z,8Z,11Z,14Z)/16:1(9Z)); PG(20:4(5Z,8Z,11Z,14Z)/16:1(9Z)); PGP(20:4(5Z,8Z,11Z,14Z)/16:1(9Z)); Palmitoleyl-CoA; Phosphate; Pyrophosphate; Water

Steps
1. NADH + Dihydroxyacetone phosphate + Hydrogen Ion => NAD + Glycerol 3-phosphate; catalyst: Glycerol-3-phosphate dehydrogenase [NAD(+)], cytoplasmic (Gpd1l)
2. Arachidonyl-CoA + Glycerol 3-phosphate => Coenzyme A + LPA(20:4(5Z,8Z,11Z,14Z)/0:0); catalyst: Glycerol-3-phosphate acyltransferase 2, mitochondrial (Gpat2)
3. LPA(20:4(5Z,8Z,11Z,14Z)/0:0) + Palmitoleyl-CoA => Coenzyme A + PA(20:4(5Z,8Z,11Z,14Z)/16:1(9Z)); catalyst: 1-acylglycerol-3-phosphate O-acyltransferase 1
4. Transport: PA(20:4(5Z,8Z,11Z,14Z)/16:1(9Z)) [Mitochondrial Outer Membrane] => PA(20:4(5Z,8Z,11Z,14Z)/16:1(9Z)) [Mitochondrial Inner Membrane]
5. Cytidine triphosphate + PA(20:4(5Z,8Z,11Z,14Z)/16:1(9Z)) => Pyrophosphate + CDP-DG(20:4(5Z,8Z,11Z,14Z)/16:1(9Z)); catalyst: Phosphatidate cytidylyltransferase (Cds2); EC 2.7.7.41
6. Glycerol 3-phosphate + CDP-DG(20:4(5Z,8Z,11Z,14Z)/16:1(9Z)) => Cytidine monophosphate + PGP(20:4(5Z,8Z,11Z,14Z)/16:1(9Z)); catalyst: CDP-diacylglycerol--glycerol-3-phosphate 3-phosphatidyltransferase (Pgs1); EC 2.7.8.5
7. Water + PGP(20:4(5Z,8Z,11Z,14Z)/16:1(9Z)) => PG(20:4(5Z,8Z,11Z,14Z)/16:1(9Z)) + Phosphate; catalyst: Phosphatidylglycerophosphatase and protein-tyrosine phosphatase 1 (Ptpmt1)
8. CDP-DG(20:4(5Z,8Z,11Z,14Z)/18:2(9Z,12Z)) + PG(20:4(5Z,8Z,11Z,14Z)/16:1(9Z)) => Cytidine monophosphate + CL(20:4(5Z,8Z,11Z,14Z)/16:1(9Z)/20:4(5Z,8Z,11Z,14Z)/18:2(9Z,12Z)); catalyst: Cardiolipin synthase (CMP-forming) (Crls1)

Linked pathways
Glycolysis via Dihydroxyacetone phosphate